pentose phosphate pathway (oxidative branch) I in an organism or community that the file does not name
Subsystem of Oscillatoria-nigro-viridis (paromita98/RECONSTRUCTION-OF-GENOME-SCALE-METABOLIC-MODEL), a genome-scale metabolic model of an organism or community that the file does not name. It holds 6 reactions and 3 genes.

1. D-glucose-6-phosphate:NADP+ 1-oxidoreductase (rxn00604_c0), EC 1.1.1.49
   NADP + D-glucose-6-phosphate ⇌ H+ + NADPH + 6-phospho-D-glucono-1-5-lactone  (cytosol)
   Genes: NC_019729_1_3288235_3289719

2. 6-Phospho-D-glucono-1,5-lactone lactonohydrolase (rxn01476_c0), EC 3.1.1.31
   H2O + 6-phospho-D-glucono-1-5-lactone → H+ + 6-Phospho-D-gluconate  (cytosol)
   Genes: NC_019729_1_65229_65945

3. 6-Phospho-D-gluconate:NADP+ 2-oxidoreductase (decarboxylating) (rxn01115_c0), EC 1.1.1.44
   NADP + 6-Phospho-D-gluconate → CO2 + NADPH + D-Ribulose5-phosphate  (cytosol)
   Genes: NC_019729_1_3026929_3025520

4. rxn11040 (rxn11040_c0), EC 1.1.1.44
   NAD + 6-Phospho-D-gluconate → CO2 + NADH + D-Ribulose5-phosphate  (cytosol)
   Genes: NC_019729_1_3026929_3025520

5. beta-D-Glucose-6-phosphate:NADP+ 1-oxoreductase (rxn01975_c0), EC 1.1.1.49
   NADP + beta-D-Glucose 6-phosphate ⇌ H+ + NADPH + 6-phospho-D-glucono-1-5-lactone  (cytosol)
   Genes: NC_019729_1_3288235_3289719

6. D-glucose-6-phosphate:NADP+ 1-oxidoreductase (rxn15072_c0), EC 1.1.1.49
   NADP + 6-O-phosphonato-alpha-D-glucopyranose ⇌ H+ + NADPH + 6-phospho-D-glucono-1-5-lactone  (cytosol)
   Genes: NC_019729_1_3288235_3289719